A KEGG organism pathway
Organism: Streptococcus pneumoniae SPN034156 (serotype 3) (Prokaryotes > Bacteria > Bacilli > Streptococcus)
Genes are placed on KEGG's reference pathway by orthology. The organism may not use every step.

## Reactions
- L-Glutamate => L-Glutamyl 5-phosphate. ATP + L-Glutamate <=> ADP + L-Glutamyl 5-phosphate (R00239, EC 2.7.2.11). Catalysed by glutamate 5-kinase: proB (SPN034156_18820).
- L-Glutamyl 5-phosphate => L-Glutamate 5-semialdehyde. L-Glutamate 5-semialdehyde + Orthophosphate + NADP+ <=> L-Glutamyl 5-phosphate + NADPH + H+ (R03313, EC 1.2.1.41). Catalysed by glutamate-5-semialdehyde dehydrogenase: proA (SPN034156_18830).

This pathway is Carbapenem biosynthesis - Streptococcus pneumoniae SPN034156 (serotype 3).
KEGG pathway spne00332
Class: Metabolism > Biosynthesis of other secondary metabolites
